Cardiolipin Biosynthesis CL(12:0/i-16:0/20:0/22:0) (SMP0194224)

Organism: Homo sapiens
Category: Metabolite Pathway / Metabolic

Summary:
Cardiolipin (CL) is an important component of the inner mitochondrial membrane where it constitutes about 20% of the total lipid composition. It is essential for the optimal function of numerous enzymes that are involved in mitochondrial energy metabolism (Wikipedia). Cardiolipin biosynthesis occurs mainly in the mitochondria, but there also exists an alternative synthesis route for CDP-diacylglycerol that takes place in the endoplasmic reticulum. This second route may supplement this pathway. All membrane-localized enzymes are coloured dark green in the image. First, dihydroxyacetone phosphate (or glycerone phosphate) from glycolysis is used by the cytosolic enzyme glycerol-3-phosphate dehydrogenase [NAD(+)] to synthesize sn-glycerol 3-phosphate. Second, the mitochondrial outer membrane enzyme glycerol-3-phosphate acyltransferase esterifies an acyl-group to the sn-1 position of sn-glycerol 3-phosphate to form 1-acyl-sn-glycerol 3-phosphate (lysophosphatidic acid or LPA). Third, the enzyme 1-acyl-sn-glycerol-3-phosphate acyltransferase converts LPA into phosphatidic acid (PA or 1,2-diacyl-sn-glycerol 3-phosphate) by esterifying an acyl-group to the sn-2 position of the glycerol backbone. PA is then transferred to the inner mitochondrial membrane to continue cardiolipin synthesis. Fourth, magnesium-dependent phosphatidate cytidylyltransferase catalyzes the conversion of PA into CDP-diacylglycerol. Fifth, CDP-diacylglycerol--glycerol-3-phosphate 3-phosphatidyltransferase synthesizes phosphatidylglycerophosphate (PGP). Sixth, phosphatidylglycerophosphatase and protein-tyrosine phosphatase dephosphorylates PGP to form phosphatidylglycerol (PG). Last, cardiolipin synthase catalyzes the synthesis of cardiolipin by transferring a phosphatidyl group from a second CDP-diacylglycerol to PG. It requires a divalent metal cation cofactor.

Proteins:
Glycerol-3-phosphate dehydrogenase [NAD(+)], cytoplasmic (GPD1, P21695); 1-Acyl-sn-glycerol-3-phosphate acyltransferase epsilon (AGPAT5, Q9NUQ2); Phosphatidate cytidylyltransferase 2 (CDS2, O95674); CDP-diacylglycerol--glycerol-3-phosphate 3-phosphatidyltransferase, mitochondrial (PGS1, Q32NB8); Phosphatidylglycerophosphatase and protein-tyrosine phosphatase 1 (PTPMT1, Q8WUK0); Cardiolipin synthase (CRLS1, Q9UJA2); Glycerol-3-phosphate acyltransferase

Genes in the diagram:
GPAM

Metabolites:
CDP-DG(20:0/22:0); Coenzyme A; Cytidine monophosphate; Cytidine triphosphate; Dihydroxyacetone phosphate; Glycerol 3-phosphate; Hydrogen Ion; Isohexadecanoyl-CoA; Lauroyl-CoA; LysoPA(12:0/0:0); NAD; NADH; PG(16:0/16:0); Phosphate; Pyrophosphate; Water

Reactions among these elements:
1. Dihydroxyacetone phosphate + NADH => Glycerol 3-phosphate + NAD; enzyme: Glycerol-3-phosphate dehydrogenase [NAD(+)], cytoplasmic (GPD1)
2. Lauroyl-CoA + Glycerol 3-phosphate => Coenzyme A + LysoPA(12:0/0:0); enzyme: Glycerol-3-phosphate acyltransferase (GPAM), glycerol-3-phosphate acyltransferase

References:
PMID 16678169, PMID 21173190, PMID 22409430, PMID 18238778, PMID 16460752, PMID 24549054, PMID 7772607, PMID 14702039, PMID 17974005